Leuconostoc mesenteroides strain LK-151 (Tjmoutinho/Lactobacillus): Terpenoid backbone biosynthesis
Organism: Leuconostoc mesenteroides
9 reactions and 9 genes.
The model file names no subsystems; reactions are grouped by the subsystem or pathway that their identifiers have in BiGG, VMH, KEGG or MetaCyc, so a group may be only a fragment of its pathway.

- ATP + Mevalonic acid ⇌ ADP + H+ + 5-phosphomevalonate in the cytosol. ATP:(R)-mevalonate 5-phosphotransferase (EC 2.7.1.36), encoded by 1245__SBML_DOT0SBML_DOT__peg_._1616 or 1245__SBML_DOT0SBML_DOT__peg_._486.
- ATP + H+ + 5-phosphomevalonate ⇌ ADP + 5-diphosphomevalonate in the cytosol. ATP:(R)-5-phosphomevalonate phosphotransferase (EC 2.7.4.2), encoded by 1245__SBML_DOT0SBML_DOT__peg_._1618.
- ATP + 5-diphosphomevalonate → ADP + Phosphate + CO2 + Isopentenyldiphosphate in the cytosol. ATP:(R)-5-diphosphomevalonate carboxy-lyase (adding ATP; isopentenyl-diphosphate-forming) (EC 4.1.1.33), encoded by 1245__SBML_DOT0SBML_DOT__peg_._1617.
- Isopentenyldiphosphate + Farnesyldiphosphate → PPi + H+ + Geranylgeranyl diphosphate in the cytosol. trans,trans-Farnesyl-diphosphate:isopentenyl-diphosphate farnesyltranstransferase (EC 2.5.1.29), encoded by 1245__SBML_DOT0SBML_DOT__peg_._1908 or 1245__SBML_DOT0SBML_DOT__peg_._1908 or 1245__SBML_DOT0SBML_DOT__peg_._421.
- Isopentenyldiphosphate ⇌ DMAPP in the cytosol. Isopentenyl-diphosphate delta3-delta2-isomerase (EC 5.3.3.2), encoded by 1245__SBML_DOT0SBML_DOT__peg_._1619.
- Isopentenyldiphosphate + DMAPP → PPi + H+ + Geranyldiphosphate in the cytosol. Dimethylallyl-diphosphate:isopentenyl-diphosphate (EC 2.5.1.1), encoded by 1245__SBML_DOT0SBML_DOT__peg_._1908 and 1245__SBML_DOT0SBML_DOT__peg_._1908 and 1245__SBML_DOT0SBML_DOT__peg_._1908 and 1245__SBML_DOT0SBML_DOT__peg_._1908.
- Isopentenyldiphosphate + Geranyldiphosphate → PPi + H+ + Farnesyldiphosphate in the cytosol. Geranyl-diphosphate:isopentenyl-diphosphate geranyltrans-transferase (EC 2.5.1.10), encoded by (1245__SBML_DOT0SBML_DOT__peg_._1908 and 1245__SBML_DOT0SBML_DOT__peg_._1908 and 1245__SBML_DOT0SBML_DOT__peg_._1908 and 1245__SBML_DOT0SBML_DOT__peg_._1908) or 1245__SBML_DOT0SBML_DOT__peg_._1908.
- 8 Isopentenyldiphosphate + Farnesyldiphosphate ⇌ 8 PPi + 8 H+ + Bactoprenyl diphosphate in the cytosol. Undecaprenyl diphosphate synthase (EC 2.5.1.31), encoded by 1245__SBML_DOT0SBML_DOT__peg_._881.
- 2 NAD + CoA + Mevalonic acid ⇌ 2 NADH + 2 H+ + HMG-CoA in the cytosol. (R)-Mevalonate:NAD+ oxidoreductase (CoA-acetylating) (EC 1.1.1.88), encoded by 1245__SBML_DOT0SBML_DOT__peg_._531.

Genes: 1245__SBML_DOT0SBML_DOT__peg_._1908, 1245__SBML_DOT0SBML_DOT__peg_._421, 1245__SBML_DOT0SBML_DOT__peg_._1619, 1245__SBML_DOT0SBML_DOT__peg_._1617, 1245__SBML_DOT0SBML_DOT__peg_._1616, 1245__SBML_DOT0SBML_DOT__peg_._486, 1245__SBML_DOT0SBML_DOT__peg_._531, 1245__SBML_DOT0SBML_DOT__peg_._1618, 1245__SBML_DOT0SBML_DOT__peg_._881